Galactose metabolism in Lachnoclostridium nov ERR171281
Subsystem of AGORA2 Lachnoclostridium nov ERR171281, a genome-scale metabolic model of Lachnoclostridium nov ERR171281, version 2.01. It holds 8 reactions and 18 genes.
Reactions are grouped by the subsystem they have in other AGORA2 strains.

1. 6-phospho-beta-galactosidase (6PGALSZ2i), EC 3.2.1.85
   H2O + Lactose 6-phosphate ⇌ 6-Phospho-D-galactose + beta D-glucose  (cytoplasm)
   Genes: ERR171281.contigs.RAST.CDS.4257

2. galactose-6-phosphate isomerase (GAL6PI), EC 5.3.1.26
   6-Phospho-D-galactose ⇌ D-Tagatose 6-phosphate  (cytoplasm)
   Genes: ERR171281.contigs.RAST.CDS.4264 or ERR171281.contigs.RAST.CDS.4263

3. UTP-Glucose-1-Phosphate Uridylyltransferase (GALU), EC 2.7.7.9
   D-Glucose 1-phosphate + H+ + UTP ⇌ Diphosphate + UDPglucose  (cytoplasm)
   Genes: ERR171281.contigs.RAST.CDS.4525

4. UDPglucose 4-Epimerase (UDPG4E), EC 5.1.3.2
   UDPglucose ⇌ UDP-D-galactose(2-)  (cytoplasm)
   Genes: ERR171281.contigs.RAST.CDS.2988 or ERR171281.contigs.RAST.CDS.2906

5. Galactose-1-Phosphate Uridylyltransferase (GALT), EC 2.7.7.10, 2.7.7.64
   D-galactopyranose 1-phosphate + H+ + UTP ⇌ Diphosphate + UDP-D-galactose(2-)  (cytoplasm)
   Genes: ERR171281.contigs.RAST.CDS.184

6. b-galactosidase (LACZ), EC 3.2.1.23
   H2O + Lactose → D-Galactose + D-glucose  (cytoplasm)
   Genes: ERR171281.contigs.RAST.CDS.2038 or ERR171281.contigs.RAST.CDS.4129 or ERR171281.contigs.RAST.CDS.194 or ERR171281.contigs.RAST.CDS.2872 or ERR171281.contigs.RAST.CDS.1281 or ERR171281.contigs.RAST.CDS.3045 or ERR171281.contigs.RAST.CDS.1865 or ERR171281.contigs.RAST.CDS.2141 or ERR171281.contigs.RAST.CDS.581

7. Galactokinase (GALK), EC 2.7.1.6
   ATP + D-Galactose → ADP + D-galactopyranose 1-phosphate + H+  (cytoplasm)
   Genes: ERR171281.contigs.RAST.CDS.185

8. Tagatose-bisphosphate aldolase (TGBPA), EC 4.1.2.40
   D-Tagatose 1,6-biphosphate ⇌ Dihydroxyacetone phosphate + Glyceraldehyde 3-phosphate  (cytoplasm)
   Genes: ERR171281.contigs.RAST.CDS.4261